SRR9275152.asm1 (Gibbons-Lab/2021_microbiome_course_data): genome-scale metabolic model of an organism or community that the file does not name
File SRR9275152.asm1.xml.gz in the GitHub repository Gibbons-Lab/2021_microbiome_course_data.
Description: This model was built with CarveMe version 1.5.1

The model has 2567 reactions, 1566 metabolites and 710 genes. Metabolites by compartment: cytosol 1040, periplasm 272, extracellular space 254.
The model file names no subsystems; reactions are grouped by the subsystem or pathway that their identifiers have in BiGG, VMH, KEGG or MetaCyc, so a group may be only a fragment of its pathway.

Subsystems (reactions, genes):
- Exchange and demand reactions: 247, 0
- Transport, Inner Membrane: 225, 73
- Transport: 132, 84
- Alternate Carbon Metabolism: 126, 104
- Nucleotide Salvage Pathway: 116, 63
- Cofactor and Prosthetic Group Biosynthesis: 110, 102
- Transport, Outer Membrane Porin: 108, 4
- Glycerophospholipid metabolism: 101, 15
- PHAs Metabolism: 94, 3
- Inorganic Ion Transport and Metabolism: 60, 48
- Transport, Outer Membrane: 54, 9
- Reactions with no subsystem: 47, 33
- Nucleotide Metabolism: 44, 15
- Cell Envelope Biosynthesis: 43, 33
- Arginine and proline metabolism: 40, 23
- Transport, extracellular: 39, 29
- Amino Acid Metabolism: 34, 24
- Fatty Acid Metabolism: 31, 11
- Murein Recycling: 29, 15
- Glycolysis / Gluconeogenesis: 29, 46
- Purine and Pyrimidine Biosynthesis: 28, 32
- Methionine Metabolism: 28, 22
- Membrane Lipid Metabolism: 25, 12
- Oxidative Phosphorylation: 25, 32
- Cofactor and Prosthetic Group Metabolism: 24, 24
- Valine, leucine, and isoleucine metabolism: 22, 20
- Tyrosine, Tryptophan, and Phenylalanine Metabolism: 22, 27
- Pyrimidine metabolism: 20, 7
- Folate Metabolism: 19, 22
- Histidine metabolism: 19, 17
- Pyruvate metabolism: 18, 24
- Cysteine Metabolism: 17, 24
- Butanoate metabolism: 17, 18
- Amino acids and related molecules: 17, 11
- Transport, solvent extrusion: 17, 7
- Threonine and Lysine Metabolism: 16, 19
- Citric Acid Cycle: 15, 15
- Pentose phosphate pathway: 15, 17
- Glycine and Serine Metabolism: 13, 17
- Nitrogen metabolism: 12, 9
- Murein Biosynthesis: 11, 5
- Carbohydrates and related molecules: 11, 8
- Xenobiotic tolerance: 11, 4
- Purine metabolism: 10, 7
- ATP-driven transport: 10, 7
- Aromatic Compounds Degradation, Toluene Pathway: 9, 1
- Alanine and Aspartate Metabolism: 9, 15
- Glycine, serine and threonine metabolism: 9, 11
- Transport of unknown mechanism: 8, 1
- Carbohydrate Metabolism: 8, 5
- Nucleotides: 8, 8
- Iron uptake and metabolism: 8, 2
- Polyprenyl Metabolism: 8, 4
- Lipid Metabolism: 8, 5
- Glutamate metabolism: 8, 16
- Metabolite Repair: 8, 2
- Central Metabolism: 7, 8
- Nucleotides and nucleic acids: 7, 3
- Alternate Carbon, Levulinate Metabolism: 7, 2
- Lipids: 7, 7
- Aromatic Compound degradation: 7, 7
- Alternate Carbon and Nitrogen source, Amines and Polyamines Metabolism: 7, 2
- Starch and sucrose metabolism: 7, 7
- Valine, leucine and isoleucine degradation: 7, 5
- Fatty acid activation: 7, 7
- Aromatic Compounds Degradation, B Ketoadipate pathway: 6, 0
- Fatty Acid Degradation: 6, 8
- Propanoate metabolism: 6, 5
- Vitamins and Cofactor Biosynthesis: 6, 4
- Fructose and mannose metabolism: 6, 11
- NAD Metabolism: 6, 4
- Transport, ABC system: 5, 4
- Glyoxylate Metabolism: 5, 4
- Lysine biosynthesis: 5, 5
- Methylglyoxal Metabolism: 5, 8
- Energy Production and Conversion: 5, 4
- Redox Metabolism: 5, 6
- Pyrimidine catabolism: 5, 5
- 4 hydroxyphenylacetate catabolism: 5, 1
- Folate biosynthesis: 5, 3
- Terpenoid backbone biosynthesis: 5, 4
- Xylan Metabolism: 5, 3
- Anaplerotic Reactions: 5, 6
- Selenoamino acid metabolism: 4, 5
- Alginate biosynthesis: 4, 2
- Phenylalanine, tyrosine and tryptophan biosynthesis: 4, 3
- Secondary transporters: 4, 6
- Heavy Metal Tolerance: 4, 1
- Glyoxylate and dicarboxylate metabolism: 4, 7
- Sterol Biosynthesis: 4, 1
- Fatty acid synthesis: 4, 7
- TCA cycle: 4, 8
- Amino acid metabolism: Valine, Leucine and Isoleucine biosynthesis: 3, 2
- Riboflavin metabolism: 3, 5
- Sulfur metabolism: 3, 4
- Other Amino Acid Metabolism: 3, 2
- Nicotinate and nicotinamide metabolism: 3, 2
- Galactose metabolism: 3, 2
- Membrane bioenergetics: 3, 3
- One carbon pool by folate: 3, 4
- Phosphate and sulfur: 3, 0
- Stickland Reaction: 3, 2
- Inositol phosphate metabolism: 3, 3
- Pantothenate and CoA biosynthesis: 2, 2
- Ubiquinone and other terpenoid-quinone biosynthesis: 2, 1
- Benzoate degradation: 2, 1
- Aromatic Acid Breakdown: 2, 2
- aminophosphonate metabolism: 2, 2
- Phosphonate and phosphinate metabolism: 2, 2
- Thiamine metabolism: 2, 2
- Coenzymes and prosthetic groups: 2, 2
- Purine metabolism (De novo): 2, 2
- Glycerolipid metabolism: 2, 6
- Tryptophan metabolism: 2, 3
- beta-Alanine metabolism: 2, 2
- ROS Detoxification: 2, 2
- Oxidoreduction of electron transfer metabolites: 2, 2
- Cholesterol metabolism: 2, 3
- Putative Transporters: 2, 2
- Glucan Metabolism: 2, 2
- Glutathione metabolism: 2, 2
- Nitrite metabolism: 2, 2
- Tyrosine metabolism: 2, 1
- Channel-type facilitator: 2, 5
- Cell Wall/Membrane/Envelope Metabolism: 2, 2
- Biomass and maintenance functions: 2, 2
- Inorganic polyphosphates metabolism: 2, 1
- Aminosugar metabolism: 2, 3
- Alternate Carbon: 1, 1
- Urea cycle and metabolism of amino groups: 1, 1
- Cofactor and Prosthetic Group Biosynthesis, Thiamine Metabolism: 1, 0
- PHB byosynthesis: 1, 1
- Pentose and glucuronate interconversions: 1, 1
- Alternate Carbon, Butanediol Metabolism: 1, 1
- Vitamins & Cofactor Biosynthesis: 1, 0
- Amino acid metabolism: Cysteine and Methionine metabolism: 1, 1
- IMP Biosynthesis: 1, 2
- 1 2 Propanediol Catabolism: 1, 2
- Lysine degradation: 1, 0
- Alanine, aspartate and glutamate metabolism: 1, 1
- arsenate detoxification II: 1, 1
- Cell Envelope Biosynthesis, Cellulose Metabolism: 1, 1
- Other function: 1, 1
- Alternate Carbon and Nitrogen source, D Amino acids Metabolism: 1, 0
- Alternate Carbon and Nitrogen source, Ectoine Metabolism: 1, 0
- Pyrimidine Biosynthesis: 1, 1
- Alternate Carbon, Ascorbate and Aldarate Metabolism: 1, 0
- Methionine Salvage: 1, 0
- Energy Metabolism: 1, 2
- Methane metabolism: 1, 1
- Vitamin B12 and protoheme metabolism: 1, 1
- Photorespiration/Glyoxylate Degredation: 1, 1
- Calvin cycle/Pentose phosphate pathway: 1, 0
- Phenylacetyl-CoA pathway: 1, 1
- Teichoic acid biosynthesis: 1, 1
- Sulfite metabolism: 1, 0
- Citrate cycle (TCA cycle): 1, 1
- Fatty acid elongation: 1, 5
- Laminarine Metabolism: 1, 1
- Membrane Metabolism: 1, 2
- Photosynthesis: 1, 1
- Cofactor and Prosthetic Group Biosynthesis, Terpenoid backbone biosynthesis: 1, 1
- Inositol Metabolism: 1, 1
- Cofactor biosynthesis: Folate biosynthesis: 1, 2
- Respiratory chain: 1, 6
- Other: 1, 0
- Gluconeogenesis: 1, 0
- Vitamin B6 metabolism: 1, 0
- Phenylalanine metabolism: 1, 0
- Aromatic Compounds Degradation, Phenylacetyl CoA Catabolom: 1, 1
- CoA Biosynthesis: 1, 1
- Translation: 1, 1
- Glycogen and sucrose metabolism: 1, 1
- FUM transport: 1, 1
- Thiamin Biosynthesis: 1, 1

Biomass reaction Biomass reaction: 0.000223 10-Formyltetrahydrofolate + 0.513689 L-Alanine + 0.000223 S-Adenosyl-L-methionine + 0.295792 L-Arginine + 0.241055 L-Asparagine + 0.241055 L-Aspartate + 54.1248 ATP + 0.005205 Calcium + 0.005205 Chloride + 0.000576 Coenzyme A + 0.0001 Co2+ + 0.133508 CTP + 0.000709 Copper + 0.09158 L-Cysteine + 0.026166 DATP + 0.027017 DCTP + 0.027017 DGTP + 0.026166 DTTP + 0.000223 Flavin adenine dinucleotide oxidized + 0.006715 Fe2+ + 0.007808 Iron (Fe3+) + 0.26316 L-Glutamine + 0.26316 L-Glutamate + 0.612638 Glycine + 0.215096 GTP + 48.6015 H2O + 0.094738 L-Histidine + 0.290529 L-Isoleucine + 0.195193 Potassium + 0.450531 L-Leucine + 0.343161 L-Lysine + 0.153686 L-Methionine + 0.008675 Magnesium + 0.000223 5,10-Methylenetetrahydrofolate + 0.000691 Manganese + 0.0001 Menaquinol 8 + 0.001831 Nicotinamide adenine dinucleotide + 0.000447 Nicotinamide adenine dinucleotide phosphate + 0.185265 L-Phenylalanine + 0.221055 L-Proline + 0.000223 Pyridoxal 5'-phosphate + 0.000223 Riboflavin C17H20N4O6 + 0.215792 L-Serine + 0.004338 Sulfate + 0.000223 5,6,7,8-Tetrahydrofolate + 0.000223 Thiamine diphosphate + 0.253687 L-Threonine + 0.056843 L-Tryptophan + 0.137896 L-Tyrosine + 0.1 Undecaprenyl-diphospho-N-acetylmuramoyl-(N-acetylglucosamine)-L-ala-D-glu-meso-2,6-diaminopimeloyl-D-ala-D-ala + 0.144104 UTP + 0.423162 L-Valine + 0.000341 Zinc => 53.95 ADP + 53.95 H+ + 53.9457 Phosphate + 0.773903 Diphosphate